585538.3 (emmamglass/Bacterial_Pathogens_GENRE_Database): Riboflavin metabolism
Organism: Helicobacter pylori 83
9 reactions and 6 genes.
The model file names no subsystems; reactions are grouped by the subsystem or pathway that their identifiers have in BiGG, VMH, KEGG or MetaCyc, so a group may be only a fragment of its pathway.
Identifiers like hpx:HMPREF0462_1491 are KEGG genes, often of other species, which seem to stand in for this genome's matching genes.

1. 5-Amino-6-(5-Phosphoribitylamino)Uracil:Nadp+ 1'-Oxidoreductase (rxn33143_c), EC 1.1.1.193
   5-Amino-6--5-phosphoribitylaminouracil + NADP <=> NADPH + H+ + 5-Amino-6--5-phosphoribosylaminouracil  (cytosol)
   Genes: hpx:HMPREF0462_1491

2. GTP 7,8-8,9-dihydrolase (diphosphate-forming) (rxn32287_c), EC 3.5.4.25
   3 H2O + GTP => PPi + Formate + 3 H+ + 2,5-Diamino-6-(5'-phosphoribosylamino)-4-pyrimidineone  (cytosol)
   Genes: hef:HPF16_0560 or hpx:HMPREF0462_0605

3. 2,5-Diamino-6-hydroxy-4-(5-phosphoribosylamino)-pyrimidine 2-aminohydrolase (rxn32932_c), EC 3.5.4.26
   2,5-Diamino-6-(5'-phosphoribosylamino)-4-pyrimidineone + H2O + H+ => 5-Amino-6--5-phosphoribosylaminouracil + NH3  (cytosol)
   Genes: hpx:HMPREF0462_1491

4. 3,4-Dihydroxy-2-butanone 4-phosphate synthase (rxn32814_c), EC 4.1.99.12
   D-Ribulose5-phosphate => Formate + H+ + 3-4-dihydroxy-2-butanone4-phosphate  (cytosol)
   Genes: hpx:HMPREF0462_0605

5. 5-amino-6-(D-ribitylamino)uracil butanedionetransferase (rxn32021_c), EC 2.5.1.78
   3-4-dihydroxy-2-butanone4-phosphate + 4--1-D-Ribitylamino-5-aminouracil => 2 H2O + Phosphate + H+ + 6-7-Dimethyl-8--1-D-ribityllumazine  (cytosol)
   Genes: hpm:HPSJM_00010

6. 6,7-Dimethyl-8-(1-D-ribityl)lumazine:6,7-dimethyl-8-(1-D-ribityl) (rxn32591_c), EC 2.5.1.9
   2 6-7-Dimethyl-8--1-D-ribityllumazine + H+ => Riboflavin + 4--1-D-Ribitylamino-5-aminouracil  (cytosol)
   Genes: hpx:HMPREF0462_1598

7. ATP:riboflavin 5'-phosphotransferase (rxn32424_c), EC 2.7.1.26
   ATP + Riboflavin <=> FMN + ADP  (cytosol)
   Genes: hpx:HMPREF0462_0419

8. ATP:FMN adenylyltransferase (rxn33129_c), EC 2.7.7.2
   ATP + FMN => FAD + PPi  (cytosol)
   Genes: hpx:HMPREF0462_0419

9. pyrimidine phosphatase (rxn05039_c), EC 3.1.3.-, 3.1.3.104
   H2O + 5-Amino-6--5-phosphoribitylaminouracil => Phosphate + 4--1-D-Ribitylamino-5-aminouracil  (cytosol)

Genes: hpx:HMPREF0462_1598, hpx:HMPREF0462_0419, hpm:HPSJM_00010, hpx:HMPREF0462_1491, hef:HPF16_0560, hpx:HMPREF0462_0605